P3_B5 (Mvgnu/glyclact): Folate Metabolism
Organism: an organism or community that the file does not name
13 reactions and 14 genes.
The model file names no subsystems; reactions are grouped by the subsystem or pathway that their identifiers have in BiGG, VMH, KEGG or MetaCyc, so a group may be only a fragment of its pathway.

1. Alkaline phosphatase  Dihydroneopterin (AKP1), EC 3.1.3.1
   2-Amino-4-hydroxy-6-(erythro-1,2,3-trihydroxypropyl)dihydropteridine triphosphate + 3 H2O => Dihydroneopterin + 2 H+ + 3 Phosphate  (cytosol)
   Genes: LMKPPEFF_00176 or LMKPPEFF_02675

2. Folate reductase (FOLR2), EC 1.5.1.3
   Folate + NADPH + H+ => 7,8-Dihydrofolate + NADP+  (cytosol)
   Genes: LMKPPEFF_01554

3. Formate-tetrahydrofolate ligase (FTHFLi), EC 6.3.4.3
   ATP + Formate + 5,6,7,8-Tetrahydrofolate => 10-Formyltetrahydrofolate + ADP + Phosphate  (cytosol)
   Genes: LMKPPEFF_01656

4. Methenyltetrahydrofolate cyclohydrolase (MTHFC), EC 1.5.1.15, 3.5.4.9
   H2O + 5,10-Methenyltetrahydrofolate <=> 10-Formyltetrahydrofolate + H+  (cytosol)
   Genes: LMKPPEFF_00395 or LMKPPEFF_01656

5. Glycolaldehyde dehydrogenase (GCALDD), EC 1.2.1.21
   Glycolaldehyde + H2O + NAD+ => Glycolate + 2 H+ + NADH  (cytosol)
   Genes: LMKPPEFF_04019 or LMKPPEFF_04744

6. Glycine Cleavage System (GLYCL), EC 1.4.4.2, 1.8.1.4, 2.1.2.10
   Glycine + NAD+ + 5,6,7,8-Tetrahydrofolate => CO2 + 5,10-Methylenetetrahydrofolate + NADH + Ammonium  (cytosol)
   Genes: LMKPPEFF_00348 and LMKPPEFF_00350

7. Methylenetetrahydrofolate dehydrogenase (NADP) (MTHFD), EC 1.5.1.5
   5,10-Methylenetetrahydrofolate + NADP+ <=> 5,10-Methenyltetrahydrofolate + NADPH  (cytosol)
   Genes: LMKPPEFF_00395

8. Tetrahydrofolate aminomethyltransferase (THFAT), EC 2.1.2.10
   H2O + 5,10-Methenyltetrahydrofolate => 5-Formyltetrahydrofolate + H+  (cytosol)

9. 5 formethyltetrahydrofolate cyclo ligase (FTHFCL), EC 6.3.3.2
   5-Formyltetrahydrofolate + ATP => ADP + 5,10-Methenyltetrahydrofolate + Phosphate  (cytosol)
   Genes: LMKPPEFF_00254

10. Methylenetetrahydrofolate dehydrogenase  NAD (MTHFD2i), EC 1.5.1.15
   5,10-Methylenetetrahydrofolate + NAD+ => 5,10-Methenyltetrahydrofolate + NADH  (cytosol)
   Genes: LMKPPEFF_00439

11. 5 10 methylenetetrahydrofolatereductase  NADPH (MTHFR3), EC 1.5.1.20
   2 H+ + 5,10-Methylenetetrahydrofolate + NADPH => 5-Methyltetrahydrofolate + NADP+  (cytosol)
   Genes: LMKPPEFF_00266

12. 2-amino-4-hydroxy-6-hydroxymethyldihydropteridine diphosphokinase (HPPK)
   2 Amino 4 hydroxy 6 hydroxymethyl 7 8 dihydropteridine + ATP => 2 Amino 4 hydroxy 6 hydroxymethyl 7 8 dihydropteridine diphosphate + AMP + H+  (cytosol)
   Genes: LMKPPEFF_05348

13. Dihydropteroate synthase (FOLD3), EC 2.5.1.15
   2 Amino 4 hydroxy 6 hydroxymethyl 7 8 dihydropteridine diphosphate + 4-Aminobenzoate => Dihydropteroate + Diphosphate  (cytosol)
   Genes: LMKPPEFF_05350